Lactobacillus rhamnosus strain 870_LRHA (Tjmoutinho/Lactobacillus): Exchange and demand reactions
Organism: Lacticaseibacillus rhamnosus
106 reactions.

Boundary reactions, extracellular, both ways: H+; L-methionine R-oxide; Pb; Glycine; L-alanylglycine; ala-L-Thr-L; ala-L-glu-L; Salicin; Cd2+; GLUM; D-Fructose; Glycerol-3-phosphate; H2O; Cu2+; D-Mannitol; Cys-Gly; GLCN; NH3; hexanesulfonate; Fe2+; Maltose; Glycerol; Gly-Met; Phosphate; L-Methionine; Choline sulfate; Zn2+; Choline; ala-L-asp-L; Sucrose; Melibiose; ethanesulfonate; Dulcose; Taurine; Gly-Phe; D-Serine; L-Serine; Xylose; D-Methionine; N-Acetyl-D-glucosamine; Butyro-betaine; Gly-Cys; Ursin; LACT; XAN; Gly-Gln; Riboflavin; Amylotriose; Sorbitol; D-Alanine; Mg; D-Mannose; Thyminose; Isethionate; butanesulfonate; L-Lysine; BET; Gly-Tyr; fe3; Na+; Mn2+; Co2+; ARSENOBETAINE; L-Methionine S-oxide; Hg2+; Ala-Leu; L-Cysteate; gly-asp-L; D-Glucose; MOPS; TRHL; D-Ribose; crotonobetaine; Sulfoacetate; gly-pro-L; Maltohexaose; Gly-Leu; O2; gly-glu-L; methanesulfonate; Ala-Gln; Uracil; L-Glutamine; met-L-ala-L; gly-asn-L; K+; Ala-His; Thiamin; CELB; L-Inositol; CO2; Nicotinamide ribonucleotide; Menaquinone 7; L-Isoleucine; Heme; L-Valine; L-Arginine; Spermidine; Sulfate; L-Tryptophan; ocdca; Cl-; Ca2+; Folate; PAN.
Boundary reactions, cytosol, both ways: Biomass.